KBase model GCF_000024225.1: Reactions with no subsystem (part 1 of 2)
Organism: Lancefieldella parvula DSM 20469
184 reactions and 126 genes.

reaction | equation | compartment | EC | gene rule | PMID
rxn13783_c0: DNA replication | => DNA replication | cytosol | - | APAR_RS00130 and scpB [APAR_RS03720] and smc [APAR_RS04370] and APAR_RS02925 and priA [APAR_RS04460] and APAR_RS05590 and gyrA [APAR_RS00040] and gyrB [APAR_RS00035] and dnaG [APAR_RS04240] and dnaX [APAR_RS00600] and dnaE [APAR_RS04605] and APAR_RS05600 and APAR_RS01975 and holA [APAR_RS04125] and ligA [APAR_RS05690] and dnaA [APAR_RS00015] and dnaN [APAR_RS00020] | -
bio1_biomass: GramPositiveBiomass auto biomass | 41.2914 ATP + 0.00793966 NAD + 0.00793966 NADP + 0.00793966 CoA + 0.00793966 FAD + 0.00793966 Pyridoxal phosphate + 0.00793966 S-Adenosyl-L-methionine + 0.261005 L-Glutamate + 0.00793966 Heme + 0.00793966 Mn2+ + 0.409331 Glycine + 0.00793966 Zn2+ + 0.267561 L-Alanine + 0.0424026 GTP + 0.323695 L-Lysine + 0.148326 L-Aspartate + 0.00793966 GSH + 0.00793966 Sulfate + 0.193398 L-Arginine + 0.0261242 CTP + 0.261005 L-Glutamine + 0.216753 L-Serine + 0.00793966 TPP + 0.00793966 Cu2+ + 0.113498 L-Methionine + 0.0282247 UTP + 0.00793966 Ca2+ + 0.0544956 L-Tryptophan + 0.176189 L-Phenylalanine + 41.257 H+ + 0.11104 L-Tyrosine + 0.056954 L-Cysteine + 0.00793966 Tetrahydrofolate + 0.00793966 Cl- + 0.34746 L-Leucine + 0.0145929 dATP + 0.00793966 Putrescine + 0.0819482 L-Histidine + 0.161028 L-Proline + 0.148326 L-Asparagine + 0.00793966 Co2+ + 0.307716 L-Valine + 0.186842 L-Threonine + 0.00793966 Calomide + 0.00793966 10-Formyltetrahydrofolate + 0.00793966 K+ + 0.00793966 Riboflavin + 0.0122817 dGTP + 0.00793966 Mg + 0.00793966 Spermidine + 0.270429 L-Isoleucine + 0.00793966 5-Methyltetrahydrofolate + 0.0122817 dCTP + 0.0145929 TTP + 0.00793966 Siroheme + 0.00180606 Bactoprenyl diphosphate + 0.00793966 Fe2+ + 0.00793966 fe3 + 0.00180606 tcam + 0.00793966 ACP + 0.00793966 2-Demethylmenaquinone 8 + 0.00793966 Menaquinone 8 + 0.00858713 phosphatidylethanolamine dioctadecanoyl + 0.00858713 Phosphatidylglycerol dioctadecanoyl + 0.00793966 Ubiquinone-8 + 0.00180606 Peptidoglycan polymer (n subunits) + 0.00180606 glycerol teichoic acid (n=45), linked, unsubstituted + 0.00180606 glycerol teichoic acid (n=45), linked, D-ala substituted + 0.00180606 glycerol teichoic acid (n=45), linked, glucose substituted + 0.00858713 Diisoheptadecanoylphosphatidylethanolamine + 0.00858713 Dianteisoheptadecanoylphosphatidylethanolamine + 0.00858713 Diisoheptadecanoylphosphatidylglycerol + 0.00858713 Dianteisoheptadecanoylphosphatidylglycerol + 0.00180606 Stearoyllipoteichoic acid (n=24), linked, unsubstituted + 0.00180606 Isoheptadecanoyllipoteichoic acid (n=24), linked, unsubstituted + 0.00180606 Anteisoheptadecanoyllipoteichoic acid (n=24), linked, unsubstituted + 0.00180606 Stearoyllipoteichoic acid (n=24), linked, glucose substituted + 0.00180606 Isoheptadecanoyllipoteichoic acid (n=24), linked, glucose substituted + 0.00180606 Anteisoheptadecanoyllipoteichoic acid (n=24), linked, glucose substituted + 0.00180606 Stearoyllipoteichoic acid (n=24), linked, N-acetyl-D-glucosamine + 0.00180606 Isoheptadecanoyllipoteichoic acid (n=24), linked, N-acetyl-D-glucosamine + 0.00180606 Anteisoheptadecanoyllipoteichoic acid (n=24), linked, N-acetyl-D-glucosamine + 0.00180606 Stearoyllipoteichoic acid (n=24), linked, D-alanine substituted + 0.00180606 Isoheptadecanoyllipoteichoic acid (n=24), linked, D-alanine substituted + 0.00180606 Anteisoheptadecanoyllipoteichoic acid (n=24), linked, D-alanine substituted + 0.00858713 Stearoylcardiolipin (B. subtilis) + 0.00858713 Isoheptadecanoylcardiolipin (B. subtilis) + 0.00858713 Anteisoheptadecanoylcardiolipin (B. subtilis) + Protein biosynthesis + DNA replication + RNA transcription => 45.354 H2O + 41.257 ADP + 41.2491 Phosphate + 0.184895 PPi + 0.00793966 Dimethylbenzimidazole + 0.00793966 Cobinamide + Biomass + 0.00793966 apo-ACP + 0.00722423 Peptidoglycan polymer (n-1 subunits) | cytosol | - | - | -
rxn10195_c0: Teichoic acid (glucose substituted) export | Prenol-45n teichoic acid-glucose substituted + Peptidoglycan polymer (n-1 subunits) <=> H+ + Undecaprenylphosphate + glycerol teichoic acid (n=45), linked, glucose substituted | cytosol | 3.6.3.40 | APAR_RS04190 | -
rxn10194_c0: Teichoic acid (unsubstituted) export | Prenol-45n teichoic acid + Peptidoglycan polymer (n-1 subunits) <=> H+ + Undecaprenylphosphate + glycerol teichoic acid (n=45), linked, unsubstituted | cytosol | 3.6.3.40 | APAR_RS04190 | -
rxn10196_c0: Teichoic acid (D-alanine substituted) export | Prenol-45n teichoic acid-alanine substituted + Peptidoglycan polymer (n-1 subunits) <=> H+ + Undecaprenylphosphate + glycerol teichoic acid (n=45), linked, D-ala substituted | cytosol | 3.6.3.40 | APAR_RS04190 | -
rxn10199_c0: Peptidoglycan subunit synthesis | Undecaprenyl-diphospho-N-acetylmuramoyl--N-acetylglucosamine-L-ala-D-glu-meso-2-6-diaminopimeloyl-D-ala-D-ala + Peptidoglycan polymer (n-1 subunits) <=> Bactoprenyl diphosphate + Peptidoglycan polymer (n subunits) | cytosol | - | APAR_RS05190 | -
rxn12637_c0: aminopeptidase | H2O + gly-asp-L <=> Glycine + L-Aspartate | cytosol | 3.4.13.18 | map [APAR_RS05830] or APAR_RS02380 | -
rxn12846_c0: Gly-Phe aminopeptidase | H2O + Gly-Phe <=> Glycine + L-Phenylalanine | cytosol | 3.4.11.2 | map [APAR_RS05830] or APAR_RS02380 | -
rxn12641_c0: aminopeptidase | H2O + L-alanylglycine <=> Glycine + L-Alanine | cytosol | 3.4.13.18 | map [APAR_RS05830] or APAR_RS02380 | -
rxn12847_c0: Gly-Try aminopeptidase | H2O + Gly-Tyr <=> Glycine + L-Tyrosine | cytosol | 3.4.11.2 | map [APAR_RS05830] or APAR_RS02380 | -
rxn12646_c0: aminopeptidase | H2O + Gly-Gln <=> Glycine + L-Glutamine | cytosol | 3.4.13.18 | map [APAR_RS05830] or APAR_RS02380 | -
rxn12844_c0: Gly-Cys aminopeptidase | H2O + Gly-Cys <=> Glycine + L-Cysteine | cytosol | 3.4.11.2 | map [APAR_RS05830] or APAR_RS02380 | -
rxn12634_c0: methionyl aminopeptidase | H2O + gly-glu-L <=> L-Glutamate + Glycine | cytosol | - | map [APAR_RS05830] or APAR_RS02380 | -
rxn01210_c0: 10-Formyltetrahydrofolate:L-glutamate ligase (ADP-forming) | ATP + L-Glutamate + 10-Formyltetrahydrofolate => ADP + Phosphate + H+ + 10-Formyl-THF-L-glutamate | cytosol | 6.3.2.12, 6.3.2.17 | APAR_RS03225 | -
rxn12640_c0: methionyl aminopeptidase | H2O + ala-L-glu-L <=> L-Glutamate + L-Alanine | cytosol | - | map [APAR_RS05830] or APAR_RS02380 | -
rxn02339_c0: 4-Hydroxy-L-glutamate:2-oxoglutarate aminotransferase | 2-Oxoglutarate + 4-Hydroxy-L-glutamate <=> L-Glutamate + 4-Hydroxy-2-oxoglutarate | cytosol | 2.6.1.23 | APAR_RS00565 and APAR_RS02640 | -
rxn12644_c0: methionyl aminopeptidase | H2O + ala-L-Thr-L <=> L-Alanine + L-Threonine | cytosol | - | map [APAR_RS05830] or APAR_RS02380 | -
rxn12639_c0: aminopeptidase | H2O + Ala-Gln <=> L-Alanine + L-Glutamine | cytosol | 3.4.13.18 | map [APAR_RS05830] or APAR_RS02380 | -
rxn12633_c0: aminopeptidase | H2O + ala-L-asp-L <=> L-Alanine + L-Aspartate | cytosol | 3.4.13.18 | map [APAR_RS05830] or APAR_RS02380 | -
rxn12642_c0: aminopeptidase | H2O + Ala-His <=> L-Alanine + L-Histidine | cytosol | 3.4.13.18 | map [APAR_RS05830] or APAR_RS02380 | -
rxn12636_c0: methionyl aminopeptidase | H2O + H+ + met-L-ala-L <=> L-Alanine + L-Methionine | cytosol | - | map [APAR_RS05830] or APAR_RS02380 | -
rxn12635_c0: aminopeptidase | H2O + Gly-Met <=> Glycine + L-Methionine | cytosol | 3.4.13.18 | map [APAR_RS05830] or APAR_RS02380 | -
rxn12845_c0: Gly-Leu aminopeptidase | H2O + Gly-Leu <=> Glycine + L-Leucine | cytosol | 3.4.11.2 | map [APAR_RS05830] or APAR_RS02380 | -
rxn12645_c0: methionyl aminopeptidase | H2O + gly-asn-L <=> Glycine + L-Asparagine | cytosol | - | map [APAR_RS05830] or APAR_RS02380 | -
rxn10209_c0: anteisopentadecanoyl-glycerol-3-phosphate O-acyltransferase | Glycerol-3-phosphate + fa4coa => CoA + 1-anteisopentadecanoyl-sn-glycerol 3-phosphate | cytosol | 2.3.1.15 | plsY [APAR_RS03755] and plsX [APAR_RS04385] | -
rxn10254_c0: anteisoheptadecanoyl-Diacylglycerol kinase | ATP + 1,2-Dianteisoheptadecanoyl-sn-glycerol <=> ADP + 1,2-dianteisoheptadecanoyl-sn-glycerol 3-phosphate | cytosol | 2.7.1.107 | APAR_RS04070 | -
rxn10221_c0: anteisoheptadecanoyl-phosphatidate cytidylyltransferase | CTP + 1,2-dianteisoheptadecanoyl-sn-glycerol 3-phosphate <=> PPi + H+ + CDP-1,2-dianteisoheptadecanoylglycerol | cytosol | 2.7.7.41 | APAR_RS03645 | -
rxn10260_c0: anteisoheptadecanoyl-CDPdiacylglycerol:sn-glycerol-3-phosphate 3-phosphatidyltransferase | Glycerol-3-phosphate + CDP-1,2-dianteisoheptadecanoylglycerol <=> CMP + Dianteisoheptadecanoylphosphatidylglycerophosphate | cytosol | 2.7.8.5 | pgsA [APAR_RS04020] and APAR_RS03860 | -
rxn10266_c0: anteisoheptadecanoyl-Phosphatidylglycerophosphate phosphohydrolase | H2O + Dianteisoheptadecanoylphosphatidylglycerophosphate => Phosphate + H+ + Dianteisoheptadecanoylphosphatidylglycerol | cytosol | 3.1.3.27 | - | -
rxn10338_c0: anteisoheptadecanoyl-cardiolipin synthase | 2 Dianteisoheptadecanoylphosphatidylglycerol => Glycerol + Anteisoheptadecanoylcardiolipin (B. subtilis) | cytosol | - | - | -
rxn10227_c0: anteisoheptadecanoyl-CDPdiacylglycerol-serine O-phosphatidyltransferase | L-Serine + CDP-1,2-dianteisoheptadecanoylglycerol => CMP + 2 H+ + Dianteisoheptadecanoylphosphatidylserine | cytosol | 2.7.8.8 | - | -
rxn10233_c0: anteisoheptadecanoyl-phosphatidylserine decarboxylase | 2 H+ + Dianteisoheptadecanoylphosphatidylserine => CO2 + Dianteisoheptadecanoylphosphatidylethanolamine | cytosol | 4.1.1.65 | - | -
rxn05418_c0: 8-methyl-3-oxo-nonanoyl-ACP:NADP+ oxidoreductase | NADPH + H+ + 8-methyl-3-oxo-nonanoyl-ACP <=> NADP + 8-methyl-3-hydroxy-nonanoyl-ACP | cytosol | 1.1.1.0 | APAR_RS01470 and APAR_RS00230 | -
rxn10060_c0: NAD kinase (dTTP) | NAD + TTP <=> NADP + H+ + dTDP | cytosol | 2.7.1.23 | APAR_RS02430 | -
rxn10307_c0: palmitoyl-lipoteichoic acid synthesis (n=24), linked, N-acetylglucosamine substituted | 24 UDP-N-acetylglucosamine + Palmitoyllipoteichoic acid (n=24), linked, unsubstituted <=> 24 UDP + Palmitoyllipoteichoic acid (n=24), linked, N-acetyl-D-glucosamine | cytosol | 2.7.8.- | APAR_RS02705 | -
rxn12638_c0: methionyl aminopeptidase | H2O + gly-pro-L => Glycine + L-Proline | cytosol | - | map [APAR_RS05830] or APAR_RS02380 | -
rxn05461_c0: 3-Hydroxyoctodecanoyl-ACP:NADP+ oxidoreductase | NADPH + H+ + 3-Oxooctodecanoyl-ACP <=> NADP + 3-Hydroxyoctodecanoyl-ACP | cytosol | 1.1.1.0 | APAR_RS01470 and APAR_RS00230 | -
rxn05938_c0: pyruvate ferredoxin oxidoreductase | CO2 + Acetyl-CoA + H+ + Reducedferredoxin <=> CoA + Pyruvate + Oxidizedferredoxin | cytosol | 1.2.7.1 | nifJ [APAR_RS06805] | -
rxn10256_c0: isopentadecanoyl-Diacylglycerol kinase | ATP + 1,2-Diisopentadecanoyl-sn-glycerol <=> ADP + 1,2-diisopentadecanoyl-sn-glycerol 3-phosphate | cytosol | 2.7.1.107 | APAR_RS04070 | -
rxn10223_c0: isopentadecanoyl-phosphatidate cytidylyltransferase | CTP + 1,2-diisopentadecanoyl-sn-glycerol 3-phosphate <=> PPi + H+ + CDP-1,2-diisopentadecanoylglycerol | cytosol | 2.7.7.41 | APAR_RS03645 | -
rxn10262_c0: isopentadecanoyl-CDPdiacylglycerol:sn-glycerol-3-phosphate 3-phosphatidyltransferase | Glycerol-3-phosphate + CDP-1,2-diisopentadecanoylglycerol <=> CMP + Diisopentadecanoylphosphatidylglycerophosphate | cytosol | 2.7.8.5 | pgsA [APAR_RS04020] and APAR_RS03860 | -
rxn10314_c0: anteisopentadecanoyl-lipoteichoic acid synthesis (n=24), linked, N-acetylglucosamine substituted | 24 UDP-N-acetylglucosamine + Anteisopentadecanoyllipoteichoic acid (n=24), linked, unsubstituted <=> 24 UDP + Anteisopentadecanoyllipoteichoic acid (n=24), linked, N-acetyl-D-glucosamine | cytosol | 2.7.8.- | APAR_RS02705 | -
rxn05229_c0: NCAIR synthetase and NCAIR mutase | ATP + H2CO3 + AIR => ADP + Phosphate + H+ + 5'-Phosphoribosyl-4-carboxy-5-aminoimidazole | cytosol | - | purE [APAR_RS00190] | -
rxn05410_c0: 4-methyl-3-oxo-pentanoyl-ACP:NADP+ oxidoreductase | NADPH + H+ + 4-methyl-3-oxo-pentanoyl-ACP <=> NADP + 4-methyl-3-hydroxy-pentanoyl-ACP | cytosol | 1.1.1.0 | APAR_RS01470 and APAR_RS00230 | -
rxn10208_c0: isopentadecanoyl-glycerol-3-phosphate O-acyltransferase | Glycerol-3-phosphate + fa3coa => CoA + 1-isopentadecanoyl-sn-glycerol 3-phosphate | cytosol | 2.3.1.15 | plsY [APAR_RS03755] and plsX [APAR_RS04385] | -
rxn05422_c0: 10-methyl-3-oxo-undecanoyl-ACP:NADP+ oxidoreductase | NADPH + H+ + 10-methyl-3-oxo-undecanoyl-ACP <=> NADP + 10-methyl-3-hydroxy-undecanoyl-ACP | cytosol | 1.1.1.0 | APAR_RS01470 and APAR_RS00230 | -
rxn09562_c0: guanylate kinase (GMP:dATP) | H+ + dATP + GMP <=> GDP + dADP | cytosol | - | gmk [APAR_RS04150] | -
rxn13784_c0: RNA transcription | => RNA transcription | cytosol | - | APAR_RS00250 and APAR_RS05980 and APAR_RS05800 and APAR_RS02550 and trmD [APAR_RS03550] and nusA [APAR_RS04270] and rnc [APAR_RS04375] and rpoB [APAR_RS05985] and rnpA [APAR_RS07035] and rpoD [APAR_RS04235] | -
rxn12643_c0: aminopeptidase | H2O + Ala-Leu => L-Alanine + L-Leucine | cytosol | 3.4.13.18 | map [APAR_RS05830] or APAR_RS02380 | -
rxn13782_c0: Protein biosynthesis | => Protein biosynthesis | cytosol | - | rplE [APAR_RS05875] and lysS [APAR_RS06095] and aspS [APAR_RS02170] and rpmI [APAR_RS02695] and rpsC [APAR_RS05905] and rpmG [APAR_RS06025] and rplQ [APAR_RS05795] and cysS [APAR_RS06065] and rpmJ [APAR_RS05820] and hisS [APAR_RS02080] and fmt [APAR_RS04450] and rpsS [APAR_RS05915] and rpsI [APAR_RS06400] and trpS [APAR_RS03360] and ileS [APAR_RS04320] and gltX [APAR_RS02595] and rplF [APAR_RS05865] and asnS [APAR_RS01915] and rpsT [APAR_RS04120] and rpsR [APAR_RS00135] and rpsK [APAR_RS05810] and rpsP [APAR_RS03535] and rpmF [APAR_RS04390] and rplW [APAR_RS05925] and alaS [APAR_RS02350] and rplA [APAR_RS06000] and rpmD [APAR_RS05850] and leuS [APAR_RS04280] and rplX [APAR_RS05880] and rplD [APAR_RS05930] and argS [APAR_RS02730] and tyrS [APAR_RS05185] and rplL [APAR_RS05990] and tilS [APAR_RS00555] and rplO [APAR_RS05845] and APAR_RS03200 and rplI [APAR_RS00145] and glyS [APAR_RS03565] and rplR [APAR_RS05860] and rpmA [APAR_RS03490] and rplV [APAR_RS05910] and rpsH [APAR_RS05870] and rpmH [APAR_RS07040] and APAR_RS03560 and rpsM [APAR_RS05815] and rplN [APAR_RS05885] and rpmB [APAR_RS04430] and rplB [APAR_RS05920] and rplU [APAR_RS03485] and rpsF [APAR_RS00125] and metG [APAR_RS05560] and thrS [APAR_RS03235] and rpsJ [APAR_RS05945] and rpsB [APAR_RS03620] and rplT [APAR_RS02700] and rpsQ [APAR_RS05890] and pheS [APAR_RS05410] and rplJ [APAR_RS05995] and pheT [APAR_RS05405] and rpmC [APAR_RS05895] and rplP [APAR_RS05900] and rplM [APAR_RS06405] and rpsO [APAR_RS04055] and rpsE [APAR_RS05855] and rpsD [APAR_RS05805] and rplC [APAR_RS05935] and rplS [APAR_RS03585] and rpsL [APAR_RS05960] and rpmE [APAR_RS00595] and rpsG [APAR_RS05955] and serS [APAR_RS06865] | -
rxn05430_c0: 14-methyl-3-oxo-pentadecanoyl-ACP:NADP+ oxidoreductase | NADPH + H+ + 14-methyl-3-oxo-pentadecanoyl-ACP <=> NADP + 14-methyl-3-hydroxy-pentadecanoyl-ACP | cytosol | 1.1.1.0 | APAR_RS01470 and APAR_RS00230 | -
rxn10258_c0: isohexadecanoyl-Diacylglycerol kinase | ATP + 1,2-Diisohexadecanoyl-sn-glycerol <=> ADP + 1,2-diisohexadecanoyl-sn-glycerol 3-phosphate | cytosol | 2.7.1.107 | APAR_RS04070 | -
rxn10225_c0: isohexadecanoyl-phosphatidate cytidylyltransferase | CTP + 1,2-diisohexadecanoyl-sn-glycerol 3-phosphate <=> PPi + H+ + CDP-1,2-diisohexadecanoylglycerol | cytosol | 2.7.7.41 | APAR_RS03645 | -
rxn10264_c0: isohexadecanoyl-CDPdiacylglycerol:sn-glycerol-3-phosphate 3-phosphatidyltransferase | Glycerol-3-phosphate + CDP-1,2-diisohexadecanoylglycerol <=> CMP + Diisohexadecanoylphosphatidylglycerophosphate | cytosol | 2.7.8.5 | pgsA [APAR_RS04020] and APAR_RS03860 | -
rxn10253_c0: isoheptadecanoyl-Diacylglycerol kinase | ATP + 1,2-Diisoheptadecanoyl-sn-glycerol <=> ADP + 1,2-diisoheptadecanoyl-sn-glycerol 3-phosphate | cytosol | 2.7.1.107 | APAR_RS04070 | -
rxn10220_c0: isoheptadecanoyl-phosphatidate cytidylyltransferase | CTP + 1,2-diisoheptadecanoyl-sn-glycerol 3-phosphate <=> PPi + H+ + CDP-1,2-diisoheptadecanoylglycerol | cytosol | 2.7.7.41 | APAR_RS03645 | -
rxn10259_c0: isoheptadecanoyl-CDPdiacylglycerol:sn-glycerol-3-phosphate 3-phosphatidyltransferase | Glycerol-3-phosphate + CDP-1,2-diisoheptadecanoylglycerol <=> CMP + Diisoheptadecanoylphosphatidylglycerophosphate | cytosol | 2.7.8.5 | pgsA [APAR_RS04020] and APAR_RS03860 | -
rxn10265_c0: isoheptadecanoyl-Phosphatidylglycerophosphate phosphohydrolase | H2O + Diisoheptadecanoylphosphatidylglycerophosphate => Phosphate + H+ + Diisoheptadecanoylphosphatidylglycerol | cytosol | 3.1.3.27 | - | -
rxn10337_c0: isoheptadecanoyl-cardiolipin synthase | 2 Diisoheptadecanoylphosphatidylglycerol => Glycerol + Isoheptadecanoylcardiolipin (B. subtilis) | cytosol | - | - | -
rxn10226_c0: isoheptadecanoyl-CDPdiacylglycerol-serine O-phosphatidyltransferase | L-Serine + CDP-1,2-diisoheptadecanoylglycerol => CMP + 2 H+ + Diisoheptadecanoylphosphatidylserine | cytosol | 2.7.8.8 | - | -
rxn10232_c0: isoheptadecanoyl-phosphatidylserine decarboxylase | 2 H+ + Diisoheptadecanoylphosphatidylserine => CO2 + Diisoheptadecanoylphosphatidylethanolamine | cytosol | 4.1.1.65 | - | -
rxn10207_c0: isotetradecanoyl-glycerol-3-phosphate O-acyltransferase | Glycerol-3-phosphate + fa1coa => CoA + 1-isotetradecanoyl-sn-glycerol 3-phosphate | cytosol | 2.3.1.15 | plsY [APAR_RS03755] and plsX [APAR_RS04385] | -
rxn10203_c0: myristoyl-glycerol-3-phosphate O-acyltransferase | Glycerol-3-phosphate + Myristoyl-CoA => CoA + 1-tetradecanoyl-sn-glycerol 3-phosphate | cytosol | 2.3.1.15 | plsY [APAR_RS03755] and plsX [APAR_RS04385] | -
rxn10313_c0: isopentadecanoyl-lipoteichoic acid synthesis (n=24), linked, N-acetylglucosamine substituted | 24 UDP-N-acetylglucosamine + Isopentadecanoyllipoteichoic acid (n=24), linked, unsubstituted <=> 24 UDP + Isopentadecanoyllipoteichoic acid (n=24), linked, N-acetyl-D-glucosamine | cytosol | 2.7.8.- | APAR_RS02705 | -
rxn04132_c0: rxn04132 | H2O + 5-Hydroxyisourate => CO2 + H+ + (R)-Allantoin | cytosol | - | - | -
rxn10210_c0: isohexadecanoyl-glycerol-3-phosphate O-acyltransferase | Glycerol-3-phosphate + fa6coa => CoA + 1-isohexadecanoyl-sn-glycerol 3-phosphate | cytosol | 2.3.1.15 | plsY [APAR_RS03755] and plsX [APAR_RS04385] | -
rxn10257_c0: anteisopentadecanoyl-Diacylglycerol kinase | ATP + 1,2-Dianteisopentadecanoyl-sn-glycerol <=> ADP + 1,2-dianteisopentadecanoyl-sn-glycerol 3-phosphate | cytosol | 2.7.1.107 | APAR_RS04070 | -
rxn10224_c0: anteisopentadecanoyl-phosphatidate cytidylyltransferase | CTP + 1,2-dianteisopentadecanoyl-sn-glycerol 3-phosphate <=> PPi + H+ + CDP-1,2-dianteisopentadecanoylglycerol | cytosol | 2.7.7.41 | APAR_RS03645 | -
rxn10263_c0: anteisopentadecanoyl-CDPdiacylglycerol:sn-glycerol-3-phosphate 3-phosphatidyltransferase | Glycerol-3-phosphate + CDP-1,2-dianteisopentadecanoylglycerol <=> CMP + Dianteisopentadecanoylphosphatidylglycerophosphate | cytosol | 2.7.8.5 | pgsA [APAR_RS04020] and APAR_RS03860 | -
rxn00559_c0: D-mannose-6-phosphate aldose-ketose-isomerase | D-mannose-6-phosphate <=> D-fructose-6-phosphate | cytosol | 5.3.1.8 | APAR_RS01625 | -
rxn00558_c0: D-glucose-6-phosphate aldose-ketose-isomerase | D-glucose-6-phosphate <=> D-fructose-6-phosphate | cytosol | 5.3.1.9 | pgi [APAR_RS06755] | -
rxn09978_c0: beta-glucosidase (methyl-alpha-D-glucoside) | H2O + alpha-Methyl-D-glucoside <=> D-Glucose + Methanol | cytosol | 3.2.1.21 | APAR_RS00425 | -
rxn09979_c0: beta-glucosidase | H2O + beta-Methylglucoside <=> D-Glucose + Methanol | cytosol | 3.2.1.21 | APAR_RS00425 | -
rxn10202_c0: glycerol-3-phosphate: acyl-coa acyltransferase (16:0) | H+ + Glycerol-3-phosphate + Palmitoyl-CoA => CoA + 1-hexadecanoyl-sn-glycerol 3-phosphate | cytosol | 2.3.1.15 | plsY [APAR_RS03755] and plsX [APAR_RS04385] | -
rxn10315_c0: isohexadecanoyl-lipoteichoic acid synthesis (n=24), linked, N-acetylglucosamine substituted | 24 UDP-N-acetylglucosamine + Isohexadecanoyllipoteichoic acid (n=24), linked, unsubstituted <=> 24 UDP + Isohexadecanoyllipoteichoic acid (n=24), linked, N-acetyl-D-glucosamine | cytosol | 2.7.8.- | APAR_RS02705 | -
rxn05414_c0: 6-methyl-3-oxo-heptanoyl-ACP:NADP+ oxidoreductase | NADPH + H+ + 6-methyl-3-oxo-heptanoyl-ACP <=> NADP + 6-methyl-3-hydroxy-heptanoyl-ACP | cytosol | 1.1.1.0 | APAR_RS01470 and APAR_RS00230 | -
rxn05740_c0: 1,4-alpha-glucan-branching enzyme | Phosphate + Glycogen <=> Glucose-1-phosphate + glycogen(n-1) | cytosol | - | APAR_RS05385 and APAR_RS03130 | -
rxn04133_c0: rxn04133 | H2O + 5-Hydroxyisourate => CO2 + H+ + Allantoin | cytosol | - | - | -
rxn10308_c0: myristoyl-lipoteichoic acid synthesis (n=24), linked, N-acetylglucosamine substituted | 24 UDP-N-acetylglucosamine + Myristoyllipoteichoic acid (n=24), linked, unsubstituted <=> 24 UDP + Myristoyllipoteichoic acid (n=24), linked, N-acetyl-D-glucosamine | cytosol | 2.7.8.- | APAR_RS02705 | -
rxn00950_c0: Cystathionine L-homocysteine-lyase (deaminating) | H2O + Cystathionine => NH3 + Pyruvate + Homocysteine | cytosol | 4.4.1.8 | APAR_RS03065 | -
rxn10255_c0: isotetradecanoyl-Diacylglycerol kinase | ATP + 1,2-Diisotetradecanoyl-sn-glycerol <=> ADP + 1,2-diisotetradecanoyl-sn-glycerol 3-phosphate | cytosol | 2.7.1.107 | APAR_RS04070 | -